AGORA2 Enterococcus faecalis TX2137: Glycolysis/gluconeogenesis
Organism: Enterococcus faecalis TX2137
35 reactions and 65 genes.

reaction | equation | compartment | EC | gene rule | PMID
6PHBG: 6-phospho-beta-glucosidase | H2O + Salicin 6-phosphate => 2-(Hydroxymethyl)phenol + D-Glucose 6-phosphate | cytosol | 3.2.1.86 | HMPREF9494_RS17105 or WP_002355206.1 or HMPREF9494_RS07560 or WP_002356572.1 or WP_002378268.1 or WP_002377891.1 or HMPREF9494_RS13350 or HMPREF9494_RS13450 or HMPREF9494_RS06950 or HMPREF9494_RS05665 or HMPREF9494_RS13445 or WP_002357694.1 or WP_002355183.1 or WP_002378141.1 | -
G6PI: alpha-D-Glucose 6-phosphate ketol-isomerase | D-Glucose 6-phosphate <=> beta-D-glucose 6-phosphate | cytosol | 5.3.1.9 | WP_002357685.1 or HMPREF9494_RS07535 | -
G6PI3: beta-D-Glucose 6-phosphate ketol-isomerase | beta-D-glucose 6-phosphate <=> D-Fructose 6-phosphate | cytosol | 5.3.1.9 | WP_002357685.1 or HMPREF9494_RS07535 | -
PFK: Phosphofructokinase | ATP + D-Fructose 6-phosphate => ADP + D-Fructose 1,6-bisphosphate + H+ | cytosol | 2.7.1.11 | 749491.3.1166_22.peg | -
FBA: Fructose-Bisphosphate Aldolase | D-Fructose 1,6-bisphosphate <=> Dihydroxyacetone phosphate + Glyceraldehyde 3-phosphate | cytosol | 4.1.2.13 | 749491.3.518_5.peg | -
TPI: Triose-Phosphate Isomerase | Dihydroxyacetone phosphate <=> Glyceraldehyde 3-phosphate | cytosol | 5.3.1.1 | 749491.3.2028_45.peg | -
GAPD: Glyceraldehyde-3-Phosphate Dehydrogenase | Glyceraldehyde 3-phosphate + NAD+ + phosphate <=> 3-Phospho-D-glyceroyl phosphate + H+ + NADH | cytosol | 1.2.1.12, 1.2.1.59 | - | -
DPGM: Diphosphoglyceromutase | 3-Phospho-D-glyceroyl phosphate <=> 2,3-bisphosphonato-D-glycerate(5-) + H+ | cytosol | 5.4.2.4 | HMPREF9494_RS17740 | -
PGK: Phosphoglycerate Kinase | 3-Phospho-D-glycerate + ATP <=> 3-Phospho-D-glyceroyl phosphate + ADP | cytosol | 2.7.2.3 | 749491.3.2029_30.peg | -
FBP: Fructose-Bisphosphatase | D-Fructose 1,6-bisphosphate + H2O => D-Fructose 6-phosphate + phosphate | cytosol | 3.1.3.11 | 749491.3.763_9.peg | -
PGI: Glucose-6-Phosphate Isomerase | D-Glucose 6-phosphate <=> D-Fructose 6-phosphate | cytosol | 5.3.1.9 | 749491.3.779_27.peg | -
PGMT2: phosphoglucomutase | beta D-Glucose 1-phosphate <=> beta-D-glucose 6-phosphate | cytosol | 5.4.2.2 | (WP_002355844.1 or HMPREF9494_RS11875 or HMPREF9494_RS08965 or WP_002354875.1) or (WP_002355844.1 or HMPREF9494_RS11875 or HMPREF9494_RS08965 or WP_002354875.1) | -
PGMT: Phosphoglucomutase | D-Glucose 1-phosphate <=> D-Glucose 6-phosphate | cytosol | 5.4.2.2, 5.4.2.5, 5.4.2.8 | (WP_002364440.1 or WP_002401855.1) or (WP_002354875.1 or HMPREF9494_RS08965 or HMPREF9494_RS11875 or WP_002355844.1) | -
6PHBG2: Salicin 6 phosphate glucohydrolase | H2O + Salicin 6-phosphate => 2-(Hydroxymethyl)phenol + beta-D-glucose 6-phosphate | cytosol | 3.2.1.86 | (WP_002377891.1 or HMPREF9494_RS13350 or HMPREF9494_RS13450 or HMPREF9494_RS13445 or HMPREF9494_RS05665 or HMPREF9494_RS06950 or WP_002357694.1 or WP_002355183.1 or WP_002378141.1 or HMPREF9494_RS17105 or WP_002355206.1 or HMPREF9494_RS07560 or WP_002356572.1 or WP_002378268.1) or (WP_002356572.1 or WP_002378268.1 or WP_002355206.1 or HMPREF9494_RS17105 or HMPREF9494_RS07560 or HMPREF9494_RS05665 or HMPREF9494_RS06950 or HMPREF9494_RS13445 or WP_002357694.1 or WP_002355183.1 or WP_002378141.1 or WP_002377891.1 or HMPREF9494_RS13350 or HMPREF9494_RS13450) | -
AB6PGH: Arbutin 6-phosphate glucohydrolase | Arbutin 6-phosphate + H2O => D-Glucose 6-phosphate + Hydroquinone | cytosol | 3.2.1.86 | HMPREF9494_RS07560 or HMPREF9494_RS17105 or WP_002355206.1 or WP_002356572.1 or WP_002378268.1 or HMPREF9494_RS13450 or WP_002377891.1 or HMPREF9494_RS13350 or WP_002355183.1 or WP_002378141.1 or HMPREF9494_RS13445 or HMPREF9494_RS06950 or HMPREF9494_RS05665 or WP_002357694.1 | -
AB6PGH2: Arbutin 6-phosphate glucohydrolase | Arbutin 6-phosphate + H2O => beta-D-glucose 6-phosphate + Hydroquinone | cytosol | 3.2.1.86 | (HMPREF9494_RS13450 or WP_002377891.1 or HMPREF9494_RS13350 or WP_002355183.1 or WP_002378141.1 or HMPREF9494_RS06950 or HMPREF9494_RS13445 or HMPREF9494_RS05665 or WP_002357694.1 or HMPREF9494_RS07560 or HMPREF9494_RS17105 or WP_002355206.1 or WP_002356572.1 or WP_002378268.1) or (WP_002356572.1 or WP_002378268.1 or HMPREF9494_RS07560 or HMPREF9494_RS17105 or WP_002355206.1 or WP_002355183.1 or WP_002378141.1 or HMPREF9494_RS05665 or HMPREF9494_RS13445 or HMPREF9494_RS06950 or WP_002357694.1 or HMPREF9494_RS13450 or WP_002377891.1 or HMPREF9494_RS13350) | -
AHPPM: alpha-D-Hexose 1-phosphate 1,6-phosphomutase | alpha-D-Hexose 1-phosphate <=> alpha-D-Hexose 6-phosphate | cytosol | - | WP_002355844.1 or WP_002354875.1 or HMPREF9494_RS08965 or HMPREF9494_RS11875 | -
ALCD2x: alcohol dehydrogenase (ethanol) | Ethanol + NAD+ <=> Acetaldehyde + H+ + NADH | cytosol | 1.1.1.1, 1.1.1.71 | (WP_002378260.1 or WP_002378820.1 or HMPREF9494_RS06815 or HMPREF9494_RS05150 or HMPREF9494_RS08675) or (HMPREF9494_RS08675 or HMPREF9494_RS05150 or WP_002378260.1 or WP_002378820.1 or HMPREF9494_RS06815) | -
ALDD2x: Aldehyde Dehydrogenase (Acetaldehyde, NAD) | Acetaldehyde + H2O + NAD+ => Acetate + 2 H+ + NADH | cytosol | 1.2.1.3, 1.2.1.5 | WP_002357511.1 or WP_002361555.1 | -
ACS: Acetyl Coenzyme A Synthetase | Acetate + ATP + CoA => Acetyl-CoA + AMP + Diphosphate | cytosol | 6.2.1.1 | - | -
PDHbr: pyruvate dehydrogenase (dihydrolipoamide) reversible | S-Acetyldihydrolipoamide + CoA <=> Acetyl-CoA + dihydrolipoamide | cytosol | 2.3.1.12 | HMPREF9494_RS07840 | -
PDHc: pyruvate dehydrogenase (dihydrolipoamide dehydrogenase) | dihydrolipoamide + NAD+ => H+ + lipoamide + NADH | cytosol | 1.8.1.4 | HMPREF9494_RS04370 or HMPREF9494_RS07835 | -
BGLA1: 6-phospho-beta-glucosidase | 6-Phospho-beta-D-glucosyl-(1,4)-D-glucose + H2O => D-Glucose 6-phosphate + D-glucose | cytosol | 3.2.1.86 | (HMPREF9494_RS13450 or HMPREF9494_RS13350 or WP_002377891.1 or WP_002378141.1 or WP_002355183.1 or WP_002357694.1 or HMPREF9494_RS05665 or HMPREF9494_RS06950 or HMPREF9494_RS13445 or HMPREF9494_RS07560 or HMPREF9494_RS17105 or WP_002355206.1 or WP_002378268.1 or WP_002356572.1) or (WP_002378141.1 or WP_002355183.1 or WP_002357694.1 or HMPREF9494_RS06950 or HMPREF9494_RS05665 or HMPREF9494_RS13445 or HMPREF9494_RS13450 or HMPREF9494_RS13350 or WP_002377891.1 or WP_002378268.1 or WP_002356572.1 or HMPREF9494_RS07560 or HMPREF9494_RS17105 or WP_002355206.1) | -
GALM1r: aldose 1-epimerase (glucose), reversible | beta D-glucose <=> D-glucose | cytosol | 5.1.3.3 | WP_002363997.1 or HMPREF9494_RS08960 or HMPREF9494_RS09615 | -
HEX1: Hexokinase (D-Glucose:ATP) | ATP + D-glucose => ADP + D-Glucose 6-phosphate + H+ | cytosol | 2.7.1.1, 2.7.1.2 | WP_002356333.1 or HMPREF9494_RS11480 | -
ENO: Enolase | D-Glycerate 2-phosphate <=> H2O + Phosphoenolpyruvate | cytosol | 4.2.1.11 | 749491.3.2027_3.peg | -
PYK: Pyruvate Kinase | ADP + H+ + Phosphoenolpyruvate => ATP + Pyruvate | cytosol | 2.7.1.40 | 749491.3.1167_36.peg | -
LDH_L: L-Lactate Dehydrogenase | L-lactate + NAD+ <=> H+ + NADH + Pyruvate | cytosol | 1.1.1.27 | (HMPREF9494_RS15915 or WP_002358635.1 or WP_002356251.1 or HMPREF9494_RS10100) or (WP_002358635.1 or HMPREF9494_RS15915 or HMPREF9494_RS10100 or WP_002356251.1) | -
PPDK: Pyruvate,phosphate dikinase. | ATP + phosphate + Pyruvate => AMP + H+ + Phosphoenolpyruvate + Diphosphate | cytosol | 2.7.9.1 | WP_002363418.1 or HMPREF9494_RS09395 | -
FRUK: fructose-1-phosphate kinase | ATP + D-Fructose 1-phosphate => ADP + D-Fructose 1,6-bisphosphate + H+ | cytosol | 2.7.1.56 | ((HMPREF9494_RS15640 or HMPREF9494_RS05060 or WP_002360117.1) and (WP_002355534.1 or WP_002363177.1 or HMPREF9494_RS15520 or HMPREF9494_RS15640)) or (WP_002386588.1 or HMPREF9494_RS09610) | -
HEXb: ATPD-glucose 6-phosphotransferase | ATP + beta D-glucose => ADP + beta-D-glucose 6-phosphate + H+ | cytosol | 2.7.1.1 | WP_002356333.1 or HMPREF9494_RS11480 | -
PEHL: 3-Phospho-D-erythronate hydro-lyase | 3-Phospho-D-erythronate <=> H2O + Phosphoenol-4-deoxy-3-tetrulosonate | cytosol | - | WP_002373222.1 or HMPREF9494_RS12860 | -
PFK_2: Phosphofructokinase | ATP + D-Tagatose 6-phosphate => ADP + H+ + D-Tagatose 1,6-biphosphate | cytosol | 2.7.1.11 | ((HMPREF9494_RS15520 or WP_002355534.1 or WP_002363177.1 or HMPREF9494_RS15640) and (HMPREF9494_RS05060 or WP_002360117.1 or HMPREF9494_RS15640)) or HMPREF9494_RS09495 or HMPREF9494_RS15415 or (WP_002386588.1 or HMPREF9494_RS09610) | -
PGM: Phosphoglycerate Mutase | D-Glycerate 2-phosphate <=> 3-Phospho-D-glycerate | cytosol | 5.4.2.1, 5.4.2.11, 5.4.2.12 | 749491.3.1329_33.peg | -
r0392: D-Glyceraldehyde:NAD+ Oxidoreductase Ec:1.2.1.3 | D-Glyceraldehyde + H2O + NAD+ <=> D-glycerate + 2 H+ + NADH | cytosol | 1.2.1.3 | WP_002361555.1 or WP_002357511.1 | -

Genes: HMPREF9494_RS17105, WP_002355206.1, HMPREF9494_RS07560, WP_002356572.1, WP_002378268.1, WP_002377891.1, HMPREF9494_RS13350, HMPREF9494_RS13450, HMPREF9494_RS06950, HMPREF9494_RS05665, HMPREF9494_RS13445, WP_002357694.1, WP_002355183.1, WP_002378141.1, WP_002355844.1, WP_002354875.1, HMPREF9494_RS08965, HMPREF9494_RS11875, WP_002378260.1, WP_002378820.1, HMPREF9494_RS06815, HMPREF9494_RS05150, HMPREF9494_RS08675, WP_002357511.1, WP_002361555.1, HMPREF9494_RS17740, 749491.3.2027_3.peg, 749491.3.518_5.peg, 749491.3.763_9.peg, HMPREF9494_RS15640, HMPREF9494_RS05060, WP_002360117.1, WP_002355534.1, WP_002363177.1, HMPREF9494_RS15520, WP_002386588.1, HMPREF9494_RS09610, WP_002357685.1, HMPREF9494_RS07535, WP_002363997.1, HMPREF9494_RS08960, HMPREF9494_RS09615, WP_002356333.1, HMPREF9494_RS11480, HMPREF9494_RS15915, WP_002358635.1, WP_002356251.1, HMPREF9494_RS10100, HMPREF9494_RS07840, HMPREF9494_RS04370, HMPREF9494_RS07835, WP_002373222.1, HMPREF9494_RS12860, 749491.3.1166_22.peg, HMPREF9494_RS09495, HMPREF9494_RS15415, 749491.3.779_27.peg, 749491.3.2029_30.peg, 749491.3.1329_33.peg, WP_002364440.1, WP_002401855.1, WP_002363418.1, HMPREF9494_RS09395, 749491.3.1167_36.peg, 749491.3.2028_45.peg